A KEGG organism pathway
Organism: Methanobacterium ferruginis (Prokaryotes > Archaea > Methanobacteriota > Methanobacterium)
Derived from the reference map by orthology, which does not show that the pathway is active here.
Only part of this genome's gene assignments is listed here.

Reaction sequence 1 (genes listed for only part of it):
1. L-Aspartate <=> 4-Phospho-L-aspartate. ATP + L-Aspartate <=> ADP + 4-Phospho-L-aspartate (R00480, EC 2.7.2.4). Catalysed by aspartate kinase: GCM10025860_18100.
2. 4-Phospho-L-aspartate <=> L-Aspartate 4-semialdehyde. L-Aspartate 4-semialdehyde + Orthophosphate + NADP+ <=> 4-Phospho-L-aspartate + NADPH + H+ (R02291, EC 1.2.1.11). Catalysed by aspartate-semialdehyde dehydrogenase: GCM10025860_18140.
3. L-Aspartate 4-semialdehyde <=> (2S,4S)-4-Hydroxy-2,3,4,5-tetrahydrodipicolinate. Reaction R10147.
4. (2S,4S)-4-Hydroxy-2,3,4,5-tetrahydrodipicolinate <=> 2,3,4,5-Tetrahydrodipicolinate. Reaction R04198 or R04199.
5. 2,3,4,5-Tetrahydrodipicolinate <=> LL-2,6-Diaminoheptanedioate. Reaction R07613.
6. LL-2,6-Diaminoheptanedioate <=> meso-2,6-Diaminoheptanedioate (R02735, EC 5.1.1.7). Catalysed by diaminopimelate epimerase: GCM10025860_07010.
7. meso-2,6-Diaminoheptanedioate <=> L-Lysine. meso-2,6-Diaminoheptanedioate <=> L-Lysine + CO2 (R00451, EC 4.1.1.20). Catalysed by diaminopimelate decarboxylase: GCM10025860_07000.

Reaction sequence 2:
1. D-Glucose 1-phosphate <=> dTDP-glucose. dTTP + D-Glucose 1-phosphate <=> Diphosphate + dTDP-glucose (R02328, EC 2.7.7.24). Catalysed by glucose-1-phosphate thymidylyltransferase: GCM10025860_11830, GCM10025860_11840; UDP-N-acetylglucosamine diphosphorylase / glucose-1-phosphate thymidylyltransferase / UDP-N-acetylgalactosamine diphosphorylase / glucosamine-1-phosphate N-acetyltransferase / galactosamine-1-phosphate N-acetyltransferase: GCM10025860_12990.
2. dTDP-glucose <=> dTDP-4-oxo-6-deoxy-D-glucose. dTDP-glucose <=> dTDP-4-oxo-6-deoxy-D-glucose + H2O (R06513, EC 4.2.1.46). Catalysed by dTDP-glucose 4,6-dehydratase: GCM10025860_11860.
3. dTDP-4-oxo-6-deoxy-D-glucose <=> dTDP-4-dehydro-beta-L-rhamnose (R06514, EC 5.1.3.13). Catalysed by dTDP-4-dehydrorhamnose 3,5-epimerase: GCM10025860_11850.
4. dTDP-4-dehydro-beta-L-rhamnose <=> dTDP-L-rhamnose. dTDP-L-rhamnose + NADP+ <=> dTDP-4-dehydro-beta-L-rhamnose + NADPH + H+ (R02777, EC 1.1.1.133). Catalysed by dTDP-4-dehydrorhamnose reductase: GCM10025860_22780.

Reaction sequence 3 (genes listed for only part of it):
1. 3-Methyl-2-oxobutanoic acid + Acetyl-CoA <=> alpha-Isopropylmalate. Reaction R01213.
2. alpha-Isopropylmalate <=> (2R,3S)-3-Isopropylmalate. alpha-Isopropylmalate <=> 2-Isopropylmaleate + H2O (R03968, EC 4.2.1.33). Catalysed by 3-isopropylmalate/(R)-2-methylmalate dehydratase small subunit: GCM10025860_06070. Then: (2R,3S)-3-Isopropylmalate <=> 2-Isopropylmaleate + H2O (R04001, EC 4.2.1.33). Catalysed by 3-isopropylmalate/(R)-2-methylmalate dehydratase small subunit: GCM10025860_06070.
3. (2R,3S)-3-Isopropylmalate => 4-Methyl-2-oxopentanoate. Reaction R04426 then R01652.

Reaction sequence 4 (genes listed for only part of it):
1. L-Aspartate <=> 4-Phospho-L-aspartate. Reaction R00480 (GCM10025860_18100), as in step 1 of reaction sequence 1.
2. 4-Phospho-L-aspartate <=> L-Aspartate 4-semialdehyde. Reaction R02291 (GCM10025860_18140), as in step 2 of reaction sequence 1.
3. L-Aspartate 4-semialdehyde <=> L-Homoserine. L-Homoserine + NAD+ <=> L-Aspartate 4-semialdehyde + NADH + H+ (R01773, EC 1.1.1.3). Catalysed by homoserine dehydrogenase: GCM10025860_03870, GCM10025860_19000. Alternatively: L-Homoserine + NADP+ <=> L-Aspartate 4-semialdehyde + NADPH + H+ (R01775, EC 1.1.1.3). Catalysed by homoserine dehydrogenase: GCM10025860_03870, GCM10025860_19000.
4. L-Homoserine <=> O-Phospho-L-homoserine. Reaction R01771.
5. O-Phospho-L-homoserine <=> L-Threonine. Reaction R01466.

Reaction sequence 5 (genes listed for only part of it):
1. Ammonia <=> L-Glutamine. ATP + L-Glutamate + Ammonia <=> ADP + Orthophosphate + L-Glutamine (R00253, EC 6.3.1.2). Catalysed by glutamine synthetase: GCM10025860_09630, GCM10025860_18470.
2. L-Glutamine <=> Carbamoyl phosphate. 2 ATP + L-Glutamine + HCO3- + H2O <=> 2 ADP + Orthophosphate + L-Glutamate + Carbamoyl phosphate (R00575, EC 6.3.5.5). Catalysed by carbamoyl-phosphate synthase large subunit: carB (GCM10025860_13660); carbamoyl-phosphate synthase small subunit: GCM10025860_13670.
3. Carbamoyl phosphate <=> L-Citrulline. Reaction R01398.
4. L-Citrulline <=> N-(L-Arginino)succinate. ATP + L-Citrulline + L-Aspartate <=> AMP + Diphosphate + N-(L-Arginino)succinate (R01954, EC 6.3.4.5). Catalysed by argininosuccinate synthase: GCM10025860_04350.
5. N-(L-Arginino)succinate <=> L-Arginine. N-(L-Arginino)succinate <=> Fumarate + L-Arginine (R01086, EC 4.3.2.1). Catalysed by argininosuccinate lyase: GCM10025860_27850.
6. L-Arginine <=> CO2 + Ammonia. Reaction R13308.

Further reactions:
Acetyl-CoA <=> Acetoacetyl-CoA. 2 Acetyl-CoA <=> CoA + Acetoacetyl-CoA (R00238, EC 2.3.1.9). Catalysed by acetyl-CoA C-acetyltransferase: GCM10025860_18210.
Acetoacetyl-CoA + Acetyl-CoA <=> (S)-3-Hydroxy-3-methylglutaryl-CoA. (S)-3-Hydroxy-3-methylglutaryl-CoA + CoA <=> Acetyl-CoA + H2O + Acetoacetyl-CoA (R01978, EC 2.3.3.10). Catalysed by hydroxymethylglutaryl-CoA synthase: GCM10025860_18220.
(R)-5-Phosphomevalonate <=> trans-Anhydromevalonate 5-phosphate. (R)-5-Phosphomevalonate <=> trans-Anhydromevalonate 5-phosphate + H2O (R12894, EC 4.2.1.182). Catalysed by phosphomecalonate degydratase small subunit: GCM10025860_08750.
trans-Anhydromevalonate 5-phosphate <=> Isopentenyl phosphate. trans-Anhydromevalonate 5-phosphate <=> Isopentenyl phosphate + CO2 (R12895, EC 4.1.1.126). Catalysed by anhydromevalonate phosphate decarboxylase: GCM10025860_06000.
Pyruvate <=> (S)-2-Acetolactate. (S)-2-Acetolactate + CO2 <=> 2 Pyruvate (R00226, EC 2.2.1.6). Catalysed by acetolactate synthase I/II/III large subunit: GCM10025860_07430, GCM10025860_22940, GCM10025860_28760; acetolactate synthase I/III small subunit: GCM10025860_07420.
3-Methyl-2-oxobutanoic acid <=> L-Valine. L-Valine + 2-Oxoglutarate <=> 3-Methyl-2-oxobutanoic acid + L-Glutamate (R01214, EC 2.6.1.42). Catalysed by branched-chain amino acid aminotransferase: GCM10025860_07370.
2-Oxobutanoate <=> (S)-2-Aceto-2-hydroxybutanoate. Pyruvate + 2-Oxobutanoate <=> (S)-2-Aceto-2-hydroxybutanoate + CO2 (R08648, EC 2.2.1.6). Catalysed by acetolactate synthase I/II/III large subunit: GCM10025860_07430, GCM10025860_22940, GCM10025860_28760; acetolactate synthase I/III small subunit: GCM10025860_07420.
(S)-3-Methyl-2-oxopentanoic acid <=> L-Isoleucine. L-Isoleucine + 2-Oxoglutarate <=> (S)-3-Methyl-2-oxopentanoic acid + L-Glutamate (R02199, EC 2.6.1.42). Catalysed by branched-chain amino acid aminotransferase: GCM10025860_07370.
5-Aminolevulinate <=> Porphobilinogen. 2 5-Aminolevulinate <=> Porphobilinogen + 2 H2O (R00036, EC 4.2.1.24). Catalysed by porphobilinogen synthase: GCM10025860_18550.
2-Phosphoglycolate <=> Glycolate. 2-Phosphoglycolate + H2O <=> Glycolate + Orthophosphate (R01334, EC 3.1.3.18). Catalysed by phosphoglycolate phosphatase: GCM10025860_22950; phosphoglycolate phosphatase: GCM10025860_13330.
Glyoxylate + L-Glutamate <=> 2-Oxoglutarate + Glycine. Glycine + 2-Oxoglutarate <=> Glyoxylate + L-Glutamate (R00372, EC 2.6.1.-). Catalysed by 2-aminoadipate transaminase: GCM10025860_26070.
Glycine <=> L-Serine. 5,10-Methylenetetrahydrofolate + Glycine + H2O <=> Tetrahydrofolate + L-Serine (R00945, EC 2.1.2.1). Catalysed by glycine hydroxymethyltransferase: GCM10025860_06180.
Glycine <=> Ammonia. Glycine + Tetrahydrofolate + NAD+ <=> 5,10-Methylenetetrahydrofolate + Ammonia + CO2 + NADH + H+ (R01221, EC 1.4.1.27). Catalysed by dihydrolipoyl dehydrogenase: GCM10025860_11330.
FMN <=> FAD. ATP + FMN <=> Diphosphate + FAD (R00161, EC 2.7.7.2). Catalysed by FAD synthetase: GCM10025860_17490.
D-Mannose 6-phosphate <=> D-Mannose 1-phosphate (R01818, EC 5.4.2.8). Catalysed by phosphomannomutase / phosphoglucomutase: GCM10025860_09800.
L-Methionine <=> S-Adenosyl-L-methionine. Orthophosphate + Diphosphate + S-Adenosyl-L-methionine <=> ATP + L-Methionine + H2O (R00177, EC 2.5.1.6). Catalysed by S-adenosylmethionine synthetase: GCM10025860_06260.
(S)-Malate <=> Oxaloacetate. (S)-Malate + NAD+ <=> Oxaloacetate + NADH + H+ (R00342, EC 1.1.1.37). Catalysed by malate dehydrogenase: GCM10025860_28090.
Chorismate <=> Anthranilate. Chorismate + Ammonia <=> Anthranilate + Pyruvate + H2O (R00985, EC 4.1.3.27). Catalysed by anthranilate synthase component I: GCM10025860_11290; anthranilate synthase component II: GCM10025860_11280.
Chorismate <=> Anthranilate. Chorismate + L-Glutamine <=> Anthranilate + Pyruvate + L-Glutamate (R00986, EC 4.1.3.27). Catalysed by anthranilate synthase component I: GCM10025860_11290; anthranilate synthase component II: GCM10025860_11280.
L-Aspartate <=> beta-Alanine. L-Aspartate <=> beta-Alanine + CO2 (R00489, EC 4.1.1.11, 4.1.1.15). Catalysed by glutamate decarboxylase: GCM10025860_00440; tyrosine decarboxylase / aspartate 1-decarboxylase: GCM10025860_02380.
Chorismate <=> Prephenate (R01715, EC 5.4.99.5). Catalysed by chorismate mutase: GCM10025860_18080.
Phenylpyruvate <=> L-Phenylalanine. L-Phenylalanine + 2-Oxoglutarate <=> Phenylpyruvate + L-Glutamate (R00694, EC 2.6.1.1). Catalysed by aspartate aminotransferase: GCM10025860_24400, GCM10025860_26040.
Acetate <=> Acetyl-CoA. ATP + Acetate + CoA <=> AMP + Diphosphate + Acetyl-CoA (R00235, EC 6.2.1.1). Catalysed by acetyl-CoA synthetase: GCM10025860_07280, GCM10025860_09890, GCM10025860_20900, acsA (GCM10025860_28770).
L-Aspartate <=> Oxaloacetate. L-Aspartate + 2-Oxoglutarate <=> Oxaloacetate + L-Glutamate (R00355, EC 2.6.1.1). Catalysed by aspartate aminotransferase: GCM10025860_24400, GCM10025860_26040.
Glycerone phosphate <=> sn-Glycerol 1-phosphate. sn-Glycerol 1-phosphate + NAD+ <=> Glycerone phosphate + NADH + H+ (R05679, EC 1.1.1.261). Catalysed by glycerol-1-phosphate dehydrogenase [NAD(P)+]: GCM10025860_23410.
3-(O-Geranylgeranyl)-sn-glycerol 1-phosphate <=> 2,3-Bis-(O-geranylgeranyl)-sn-glycerol 1-phosphate. Geranylgeranyl diphosphate + 3-(O-Geranylgeranyl)-sn-glycerol 1-phosphate <=> Diphosphate + 2,3-Bis-(O-geranylgeranyl)-sn-glycerol 1-phosphate (R04520, EC 2.5.1.42). Catalysed by geranylgeranylglycerol-phosphate geranylgeranyltransferase: GCM10025860_00190.
Glycerone phosphate <=> sn-Glycerol 1-phosphate. sn-Glycerol 1-phosphate + NADP+ <=> Glycerone phosphate + NADPH + H+ (R05680, EC 1.1.1.261). Catalysed by glycerol-1-phosphate dehydrogenase [NAD(P)+]: GCM10025860_23410.
Pyruvate <=> Phosphoenolpyruvate. ATP + Pyruvate + H2O <=> AMP + Phosphoenolpyruvate + Orthophosphate (R00199, EC 2.7.9.2). Catalysed by pyruvate, water dikinase: GCM10025860_02390.
Pyruvate <=> Acetyl-CoA. Pyruvate + CoA + NAD+ <=> Acetyl-CoA + CO2 + NADH + H+ (R00209, EC 1.2.1.104). Catalysed by dihydrolipoyl dehydrogenase: GCM10025860_11330.
Pyruvate <=> Acetyl-CoA. 2 Reduced ferredoxin + Acetyl-CoA + CO2 + 2 H+ <=> 2 Oxidized ferredoxin + Pyruvate + CoA (R01196, EC 1.2.7.1, 1.2.7.11). Catalysed by pyruvate ferredoxin oxidoreductase alpha subunit: porA (GCM10025860_00700); pyruvate ferredoxin oxidoreductase beta subunit: GCM10025860_00710; pyruvate ferredoxin oxidoreductase delta subunit: GCM10025860_00690; pyruvate ferredoxin oxidoreductase gamma subunit: GCM10025860_00680; 2-oxoglutarate/2-oxoacid ferredoxin oxidoreductase subunit alpha: GCM10025860_09940, GCM10025860_10360; 2-oxoglutarate/2-oxoacid ferredoxin oxidoreductase subunit beta: GCM10025860_10370.
Sinapyl alcohol <=> Syringyl lignin (R03919, EC 1.11.1.21). Catalysed by catalase-peroxidase: GCM10025860_19840.
L-Tyrosine <=> 3-(4-Hydroxyphenyl)pyruvate. L-Tyrosine + 2-Oxoglutarate <=> 3-(4-Hydroxyphenyl)pyruvate + L-Glutamate (R00734, EC 2.6.1.1). Catalysed by aspartate aminotransferase: GCM10025860_24400, GCM10025860_26040.
L-Tyrosine <=> Tyramine. L-Tyrosine <=> Tyramine + CO2 (R00736, EC 4.1.1.25). Catalysed by tyrosine decarboxylase / aspartate 1-decarboxylase: GCM10025860_02380.
Coniferyl alcohol <=> Guaiacyl lignin (R02596, EC 1.11.1.21). Catalysed by catalase-peroxidase: GCM10025860_19840.
4-Coumaryl alcohol <=> p-Hydroxyphenyl lignin (R04007, EC 1.11.1.21). Catalysed by catalase-peroxidase: GCM10025860_19840.
2-Oxoglutarate <=> (R)-2-Hydroxybutane-1,2,4-tricarboxylate. Acetyl-CoA + H2O + 2-Oxoglutarate <=> (R)-2-Hydroxybutane-1,2,4-tricarboxylate + CoA (R00271, EC 2.3.3.14). Catalysed by methanogen homocitrate synthase: aksA (GCM10025860_11500).
(R)-2-Hydroxybutane-1,2,4-tricarboxylate <=> (Z)-But-1-ene-1,2,4-tricarboxylate. (R)-2-Hydroxybutane-1,2,4-tricarboxylate <=> (Z)-But-1-ene-1,2,4-tricarboxylate + H2O (R03444, EC 4.2.1.114). Catalysed by methanogen homoaconitase large subunit: GCM10025860_11490; methanogen homoaconitase small subunit: GCM10025860_17660.
2-Oxoglutarate <=> Succinyl-CoA. 2 Reduced ferredoxin + Succinyl-CoA + CO2 + 2 H+ <=> 2 Oxidized ferredoxin + 2-Oxoglutarate + CoA (R01197, EC 1.2.7.11, 1.2.7.3). Catalysed by 2-oxoglutarate/2-oxoacid ferredoxin oxidoreductase subunit alpha: GCM10025860_09940, GCM10025860_10360; 2-oxoglutarate/2-oxoacid ferredoxin oxidoreductase subunit beta: GCM10025860_10370; 2-oxoglutarate ferredoxin oxidoreductase subunit delta: GCM10025860_10350; 2-oxoglutarate ferredoxin oxidoreductase subunit gamma: GCM10025860_10380.
2-Oxoglutarate <=> Succinyl-CoA. 2-Oxoglutarate + CoA + NAD+ <=> Succinyl-CoA + CO2 + NADH + H+ (R08549, EC 1.2.1.105). Catalysed by dihydrolipoyl dehydrogenase: GCM10025860_11330.
L-Glutamate + L-Aspartate 4-semialdehyde <=> 2-Oxoglutarate + L-2,4-Diaminobutanoate (R06977, EC 2.6.1.76). Catalysed by diaminobutyrate-2-oxoglutarate transaminase: ectB (GCM10025860_05090).
Protoporphyrin <=> Magnesium protoporphyrin. ATP + Protoporphyrin + Magnesium cation + H2O <=> ADP + Orthophosphate + Magnesium protoporphyrin + 2 H+ (R03877, EC 6.6.1.1). Catalysed by magnesium chelatase subunit D: GCM10025860_13230; magnesium chelatase subunit I: GCM10025860_13220.
3-Phospho-D-glycerate <=> 3-Phospho-D-glyceroyl phosphate. ATP + 3-Phospho-D-glycerate <=> ADP + 3-Phospho-D-glyceroyl phosphate (R01512, EC 2.7.2.3). Catalysed by phosphoglycerate kinase: GCM10025860_10450.
3-Phospho-D-glycerate <=> 3-Phosphonooxypyruvate. 3-Phospho-D-glycerate + NAD+ <=> 3-Phosphonooxypyruvate + NADH + H+ (R01513, EC 1.1.1.95). Catalysed by D-3-phosphoglycerate dehydrogenase / 2-oxoglutarate reductase: GCM10025860_01280.
L-Serine <=> O-Phospho-L-serine. O-Phospho-L-serine + H2O <=> L-Serine + Orthophosphate (R00582, EC 3.1.3.3). Catalysed by phosphoserine phosphatase: GCM10025860_11540.
2-Oxo-5-methylthiopentanoic acid <=> Homomethionine. 2-Oxo-5-methylthiopentanoic acid + L-Amino acid <=> Homomethionine + 2-Oxo acid (R08622, EC 2.6.1.-). Catalysed by branched-chain amino acid aminotransferase: GCM10025860_07370.
L-Homocysteine <=> L-Methionine. 5-Methyltetrahydropteroyltri-L-glutamate + L-Homocysteine <=> Tetrahydropteroyltri-L-glutamate + L-Methionine (R04405, EC 2.1.1.14). Catalysed by 5-methyltetrahydropteroyltriglutamate--homocysteine methyltransferase: GCM10025860_14440.
2-Phospho-D-glycerate <=> Phosphoenolpyruvate. 2-Phospho-D-glycerate <=> Phosphoenolpyruvate + H2O (R00658, EC 4.2.1.11). Catalysed by enolase 1/2/3: GCM10025860_24900.
2-Phospho-D-glycerate <=> 3-Phospho-D-glycerate (R01518, EC 5.4.2.12). Catalysed by 2,3-bisphosphoglycerate-independent phosphoglycerate mutase: GCM10025860_13010, GCM10025860_18990.
Ammonia <=> L-Glutamine. L-Glutamine + H2O <=> L-Glutamate + Ammonia (R00256, EC 3.5.1.2, 6.3.5.5). Catalysed by carbamoyl-phosphate synthase large subunit: carB; carbamoyl-phosphate synthase small subunit: GCM10025860_13670; phosphoribosylformylglycinamidine synthase subunit PurQ / glutaminase: GCM10025860_16320.
ADP <=> ATP. ATP + H2O <=> ADP + Orthophosphate (R00086, EC 3.6.1.15). Catalysed by nucleoside-triphosphatase: GCM10025860_13410.
Phosphatidylserine <=> Phosphatidylethanolamine. Phosphatidylserine <=> Phosphatidylethanolamine + CO2 (R02055, EC 4.1.1.65). Catalysed by phosphatidylserine decarboxylase: psd (GCM10025860_10290).
D-Fructose 1,6-bisphosphate <=> Glycerone phosphate + D-Glyceraldehyde 3-phosphate (R01068, EC 4.1.2.13). Catalysed by fructose 1,6-bisphosphate aldolase/phosphatase: GCM10025860_28060; fructose-bisphosphate aldolase / 2-amino-3,7-dideoxy-D-threo-hept-6-ulosonate synthase: GCM10025860_20010.
D-Glyceraldehyde 3-phosphate <=> Glycerone phosphate (R01015, EC 5.3.1.1). Catalysed by triosephosphate isomerase (TIM): GCM10025860_10440.
D-Glyceraldehyde 3-phosphate <=> 3-Phospho-D-glyceroyl phosphate. D-Glyceraldehyde 3-phosphate + Orthophosphate + NAD+ <=> 3-Phospho-D-glyceroyl phosphate + NADH + H+ (R01061, EC 1.2.1.59). Catalysed by glyceraldehyde-3-phosphate dehydrogenase (NAD(P)+) (phosphorylating): GCM10025860_12150.
D-Glyceraldehyde 3-phosphate <=> 3-Phospho-D-glyceroyl phosphate. D-Glyceraldehyde 3-phosphate + Orthophosphate + NADP+ <=> 3-Phospho-D-glyceroyl phosphate + NADPH + H+ (R01063, EC 1.2.1.59). Catalysed by glyceraldehyde-3-phosphate dehydrogenase (NAD(P)+) (phosphorylating): GCM10025860_12150.
D-Fructose 6-phosphate <=> D-Fructose 1,6-bisphosphate. D-Fructose 1,6-bisphosphate + H2O <=> D-Fructose 6-phosphate + Orthophosphate (R00762, EC 3.1.3.11). Catalysed by fructose 1,6-bisphosphate aldolase/phosphatase: GCM10025860_28060.
L-Aspartate 4-semialdehyde + 6-Deoxy-5-ketofructose 1-phosphate <=> 2-Amino-3,7-dideoxy-D-threo-hept-6-ulosonic acid. L-Aspartate 4-semialdehyde + 6-Deoxy-5-ketofructose 1-phosphate <=> 2-Amino-3,7-dideoxy-D-threo-hept-6-ulosonic acid + Hydroxypyruvaldehyde phosphate (R08568, EC 2.2.1.10). Catalysed by fructose-bisphosphate aldolase / 2-amino-3,7-dideoxy-D-threo-hept-6-ulosonate synthase: GCM10025860_20010.
L-2-Aminoadipate <=> 2-Oxoadipate. L-2-Aminoadipate + 2-Oxoglutarate <=> 2-Oxoadipate + L-Glutamate (R01939, EC 2.6.1.39). Catalysed by 2-aminoadipate transaminase: GCM10025860_26070.
2-Oxoadipate <=> Glutaryl-CoA. 2-Oxoadipate + CoA + NAD+ <=> Glutaryl-CoA + CO2 + NADH + H+ (R01933, EC 1.2.1.-). Catalysed by dihydrolipoyl dehydrogenase: GCM10025860_11330.
15,17(3)-Seco-F430-17(3)-acid <=> Coenzyme F430. 15,17(3)-Seco-F430-17(3)-acid + ATP <=> Coenzyme F430 + ADP + Orthophosphate (R11629, EC 6.4.1.9). Catalysed by coenzyme F430 synthetase: GCM10025860_12510.
(S)-Malate <=> Fumarate. (S)-Malate <=> Fumarate + H2O (R01082, EC 4.2.1.2). Catalysed by fumarate hydratase subunit alpha: GCM10025860_00780, GCM10025860_01370; fumarate hydratase subunit beta: GCM10025860_02330, GCM10025860_25630.
D-Glucose 1-phosphate <=> alpha-D-Glucose 6-phosphate (R00959, EC 5.4.2.2). Catalysed by phosphomannomutase / phosphoglucomutase: GCM10025860_09800.
D-Glucose 1-phosphate <=> D-Glucose 6-phosphate (R08639, EC 5.4.2.2). Catalysed by phosphomannomutase / phosphoglucomutase: GCM10025860_09800.
D-Glucose 6-phosphate <=> 1D-myo-Inositol 3-phosphate (R07324, EC 5.5.1.4). Catalysed by myo-inositol-1-phosphate synthase: GCM10025860_02170.
1D-myo-Inositol 3-phosphate <=> myo-Inositol. 1D-myo-Inositol 3-phosphate + H2O <=> myo-Inositol + Orthophosphate (R01187, EC 3.1.3.25). Catalysed by myo-inositol-1(or 4)-monophosphatase: GCM10025860_12490.
L-Homoserine <=> O-Succinyl-L-homoserine. Succinyl-CoA + L-Homoserine <=> CoA + O-Succinyl-L-homoserine (R01777, EC 2.3.1.46). Catalysed by homoserine O-acetyltransferase/O-succinyltransferase: GCM10025860_06500.
Succinate <=> Succinyl-CoA. ATP + Succinate + CoA <=> ADP + Orthophosphate + Succinyl-CoA (R00405, EC 6.2.1.5). Catalysed by succinyl-CoA synthetase alpha subunit: GCM10025860_27530; succinyl-CoA synthetase beta subunit: GCM10025860_10390.
Succinate <=> Fumarate. Fumarate + Coenzyme M + Coenzyme B <=> Succinate + Coenzyme M 7-mercaptoheptanoylthreonine-phosphate heterodisulfide (R10660, EC 1.3.4.1). Catalysed by fumarate reductase (CoM/CoB) subunit A: GCM10025860_08050; fumarate reductase (CoM/CoB) subunit B: GCM10025860_26970.
AMP <=> ADP. ATP + AMP <=> 2 ADP (R00127, EC 2.7.4.3). Catalysed by adenylate kinase: GCM10025860_25040.
IMP <=> Xanthosine 5'-phosphate. IMP + NAD+ + H2O <=> Xanthosine 5'-phosphate + NADH + H+ (R01130, EC 1.1.1.205). Catalysed by IMP dehydrogenase: GCM10025860_23100.
Xanthosine 5'-phosphate <=> Xanthosine. Xanthosine 5'-phosphate + H2O <=> Xanthosine + Orthophosphate (R02719, EC 3.1.3.5). Catalysed by 5'/3'-nucleotidase: GCM10025860_07390.
L-Asparagine <=> L-Aspartate. ATP + L-Aspartate + L-Glutamine + H2O <=> AMP + Diphosphate + L-Asparagine + L-Glutamate (R00578, EC 6.3.5.4). Catalysed by asparagine synthase (glutamine-hydrolysing): GCM10025860_19030, GCM10025860_24630.
5-Phosphoribosylamine <=> 5-Phospho-alpha-D-ribose 1-diphosphate. 5-Phosphoribosylamine + Diphosphate + L-Glutamate <=> L-Glutamine + 5-Phospho-alpha-D-ribose 1-diphosphate + H2O (R01072, EC 2.4.2.14). Catalysed by amidophosphoribosyltransferase: GCM10025860_11980.
L-Leucine <=> 4-Methyl-2-oxopentanoate. L-Leucine + 2-Oxoglutarate <=> 4-Methyl-2-oxopentanoate + L-Glutamate (R01090, EC 2.6.1.42). Catalysed by branched-chain amino acid aminotransferase: GCM10025860_07370.
Homoisocitrate <=> 2-Oxoadipate. Homoisocitrate + NAD+ <=> 2-Oxoadipate + CO2 + NADH + H+ (R01934, EC 1.1.1.87). Catalysed by methanogen homoisocitrate dehydrogenase: GCM10025860_28070.
5'-Phosphoribosyl-N-formylglycinamide <=> 2-(Formamido)-N1-(5'-phosphoribosyl)acetamidine. ATP + 5'-Phosphoribosyl-N-formylglycinamide + L-Glutamine + H2O <=> ADP + Orthophosphate + 2-(Formamido)-N1-(5'-phosphoribosyl)acetamidine + L-Glutamate (R04463, EC 6.3.5.3). Catalysed by phosphoribosylformylglycinamidine synthase subunit PurQ / glutaminase: GCM10025860_16320.
5-Carboxyamino-1-(5-phospho-D-ribosyl)imidazole <=> 1-(5-Phospho-D-ribosyl)-5-amino-4-imidazolecarboxylate (R07405, EC 5.4.99.18). Catalysed by 5-(carboxyamino)imidazole ribonucleotide mutase: GCM10025860_06010.
1-(5'-Phosphoribosyl)-5-amino-4-(N-succinocarboxamide)-imidazole <=> 1-(5'-Phosphoribosyl)-5-amino-4-imidazolecarboxamide. 1-(5'-Phosphoribosyl)-5-amino-4-(N-succinocarboxamide)-imidazole <=> Fumarate + 1-(5'-Phosphoribosyl)-5-amino-4-imidazolecarboxamide (R04559, EC 4.3.2.2). Catalysed by adenylosuccinate lyase: GCM10025860_08780.
1-(5'-Phosphoribosyl)-5-amino-4-imidazolecarboxamide <=> 1-(5'-Phosphoribosyl)-5-formamido-4-imidazolecarboxamide. Formate + ATP + 1-(5'-Phosphoribosyl)-5-amino-4-imidazolecarboxamide <=> ADP + Orthophosphate + 1-(5'-Phosphoribosyl)-5-formamido-4-imidazolecarboxamide (R06975, EC 6.3.4.23). Catalysed by 5-formaminoimidazole-4-carboxamide-1-(beta)-D-ribofuranosyl 5'-monophosphate synthetase: purP (GCM10025860_03410).
Homoisocitrate <=> (Z)-But-1-ene-1,2,4-tricarboxylate. Homoisocitrate <=> (Z)-But-1-ene-1,2,4-tricarboxylate + H2O (R04371, EC 4.2.1.114). Catalysed by methanogen homoaconitase large subunit: GCM10025860_11490; methanogen homoaconitase small subunit: GCM10025860_17660.
Enzyme N6-(dihydrolipoyl)lysine + NAD+ <=> Enzyme N6-(lipoyl)lysine + NADH + H+ (R07618, EC 1.8.1.4). Catalysed by dihydrolipoyl dehydrogenase: GCM10025860_11330.

Name of this pathway: Biosynthesis of secondary metabolites - Methanobacterium ferruginis
KEGG pathway mfeg01110
Class: Pathway map

Modules complete in this genome:
Lysine biosynthesis, DAP aminotransferase pathway, aspartate => lysine (M00527)
Valine/isoleucine biosynthesis, pyruvate => valine / 2-oxobutanoate => isoleucine (M00019)
Leucine biosynthesis, 2-oxoisovalerate => 2-oxoisocaproate (M00432)
C5 isoprenoid biosynthesis, mevalonate pathway, archaea (M00849)
dTDP-L-Rha biosynthesis, Glc-1P => dTDP-L-Rha (M00793)

Related pathways:
Glycolysis / Gluconeogenesis; Citrate cycle (TCA cycle); Pentose phosphate pathway; Ubiquinone and other terpenoid-quinone biosynthesis; Arginine biosynthesis; Purine metabolism; Alanine, aspartate and glutamate metabolism; Glycine, serine and threonine metabolism; Monobactam biosynthesis; Cysteine and methionine metabolism; Valine, leucine and isoleucine degradation; Valine, leucine and isoleucine biosynthesis; Lysine biosynthesis; Histidine metabolism; Tryptophan metabolism; Phenylalanine, tyrosine and tryptophan biosynthesis; Novobiocin biosynthesis; Starch and sucrose metabolism; Streptomycin biosynthesis; Polyketide sugar unit biosynthesis; Acarbose and validamycin biosynthesis; Glycerophospholipid metabolism; Glyoxylate and dicarboxylate metabolism; Butanoate metabolism; Riboflavin metabolism; Pantothenate and CoA biosynthesis; Porphyrin metabolism; Terpenoid backbone biosynthesis; Biosynthesis of various plant secondary metabolites
